Organism: Mus musculus
Category: Metabolic
Propagated by homology from PW042636

## Description
A triglyceride (TG, triacylglycerol, TAG, or triacylglyceride) is an ester derived from glycerol and three fatty acids. Triglycerides are the main constituents of body fat in humans and other animals, as well as vegetable fat. They are also present in the blood to enable the bidirectional transference of adipose fat and blood glucose from the liver, and are a major component of human skin oils. (Wikipedia) De novo biosynthesis of triglycerides is also known as the phosphatidic acid pathway, and it is mainly associated with the liver and adipose tissue. All membrane-localized enzymes are coloured dark green in the image. First, dihydroxyacetone phosphate (or glycerone phosphate) from glycolysis is used by the cytosolic enzyme glycerol-3-phosphate dehydrogenase [NAD(+)] to synthesize sn-glycerol 3-phosphate. Second, the mitochondrial outer membrane enzyme glycerol-3-phosphate acyltransferase esterifies an acyl-group to the sn-1 position of sn-glycerol 3-phosphate to form 1-acyl-sn-glycerol 3-phosphate (lysophosphatidic acid or LPA). The next three steps are localized to the endoplasmic reticulum membrane. The enzyme 1-acyl-sn-glycerol-3-phosphate acyltransferase converts LPA into phosphatidic acid (1,2-diacyl-sn-glycerol 3-phosphate) by esterifying an acyl-group to the sn-2 position of the glycerol backbone. Next, magnesium-dependent phosphatidate phosphatase catalyzes the conversion of phosphatidic acid into diacylglycerol. Last, the enzyme diacylglycerol O-acyltransferase synthesizes triacylglycerol from diacylglycerol and a fatty acyl-CoA.

## Proteins
Glycerol-3-phosphate dehydrogenase [NAD(+)], cytoplasmic (Gpd1, P13707)

## Metabolites
Coenzyme A; DG(i-22:0/16:0/0:0); Dihydroxyacetone phosphate; Glycerol 3-phosphate; Hydrogen Ion; Isodocosanoyl-CoA; LysoPA(i-22:0/0:0); NAD; NADH; Nonadecanoyl-CoA; PA(i-22:0/16:0); Phosphate; TG(i-22:0/16:0/19:0); Water

## Reactions among these elements
1. PA(i-22:0/16:0) + Water => DG(i-22:0/16:0/0:0) + Phosphate; catalyst: Phosphatidate phosphatase (Lpin1)
2. DG(i-22:0/16:0/0:0) + Nonadecanoyl-CoA => TG(i-22:0/16:0/19:0) + Coenzyme A; catalyst: Diacylglycerol O-acyltransferase
3. Dihydroxyacetone phosphate + NADH => Glycerol 3-phosphate + NAD; catalyst: Glycerol-3-phosphate dehydrogenase [NAD(+)], cytoplasmic (Gpd1)
4. Isodocosanoyl-CoA + Glycerol 3-phosphate => Coenzyme A + LysoPA(i-22:0/0:0); catalyst: Glycerol-3-phosphate acyltransferase (Gpam)

Pathway: De Novo Triacylglycerol Biosynthesis TG(i-22:0/16:0/19:0) (PW150500)